One subsystem of AGORA2 Staphylococcus aureus M0173, a genome-scale metabolic model of Staphylococcus aureus M0173, version 2.01: 10 reactions and 9 genes.

1. 5aizc decarboxylase, EC 4.1.1.21
   5-amino-1-(5-phospho-D-ribosyl)imidazole-4-carboxylate + proton -> 5-amino-1-(5-phospho-D-ribosyl)imidazole + Carbon dioxide  (cytosol)
   Genes: (SWU_RS13305 and SWU_RS13300) or SWU_RS13305 or SWU_RS13300

2. adenosine hydrolase, EC 3.2.2.8
   Adenosine + Water -> Adenine + D-ribose  (cytosol)
   Genes: SWU_RS09530

3. Purine-Nucleoside Phosphorylase (Deoxyadenosine), EC 2.4.2.1
   2-deoxyadenosine + hydrogenphosphate <-> 2-Deoxy-D-ribose 1-phosphate + Adenine  (cytosol)
   Genes: SWU_RS05585 or SWU_RS09005

4. Purine-Nucleoside Phosphorylase (Deoxyguanosine), EC 2.4.2.1, 2.4.2.4
   Deoxyguanosine + hydrogenphosphate <-> 2-Deoxy-D-ribose 1-phosphate + Guanine  (cytosol)
   Genes: SWU_RS09005 or SWU_RS05585

5. Purine-Nucleoside Phosphorylase (Deoxyinosine), EC 2.4.2.1, 2.4.2.4
   Deoxyinosine + hydrogenphosphate <-> 2-Deoxy-D-ribose 1-phosphate + Hypoxanthine  (cytosol)
   Genes: SWU_RS09005 or SWU_RS05585

6. Purine-Nucleoside Phosphorylase (Inosine), EC 2.4.2.1, 2.4.2.15
   Inosine + hydrogenphosphate <-> Hypoxanthine + alpha-D-Ribose 1-phosphate  (cytosol)
   Genes: SWU_RS05585 or SWU_RS09005

7. Purine-Nucleoside Phosphorylase (Guanosine), EC 2.4.2.1, 2.4.2.15
   Guanosine + hydrogenphosphate <-> Guanine + alpha-D-Ribose 1-phosphate  (cytosol)
   Genes: SWU_RS09005 or SWU_RS05585

8. 5-Nucleotidase (IMP), EC 3.1.3.5, 3.1.3.99
   Water + IMP -> Inosine + hydrogenphosphate  (cytosol)
   Genes: SWU_RS08530

9. xanthine phosphoribosyltransferase, EC 2.4.2.22, 2.4.2.8
   5-Phospho-alpha-D-ribose 1-diphosphate + Xanthine -> Diphosphate + Xanthosine 5-phosphate  (cytosol)
   Genes: 1157013.3.1244.peg

10. Xanthine phosphoribosyltransferase, reversible, EC 2.4.2.22, 2.4.2.8
   Diphosphate + Xanthosine 5-phosphate <-> 5-Phospho-alpha-D-ribose 1-diphosphate + Xanthine  (cytosol)
   Genes: SWU_RS10725 or SWU_RS10225

Subsystem: Purine catabolism